Nucleotide Metabolism in an organism or community that the file does not name
Subsystem of SRR9222231.asm1 (Gibbons-Lab/2021_microbiome_course_data), a genome-scale metabolic model of an organism or community that the file does not name. It holds 51 reactions and 22 genes.
The model file names no subsystems; reactions are grouped by the subsystem or pathway that their identifiers have in BiGG, VMH, KEGG or MetaCyc, so a group may be only a fragment of its pathway.

- AMP + Inorganic triphosphate <=> ADP + Diphosphate in the cytosol. Adenylate kinase (Inorganic triphosphate) (EC 2.7.4.3), encoded by k79_102_56.
- AMP + Inorganic triphosphate <=> ADP + Diphosphate in the cytosol. Adenylate kinase (Inorganic triphosphate), encoded by k79_102_56.
- 5-amino-1-(5-phospho-D-ribosyl)imidazole + ATP + Bicarbonate => 5-amino-1-(5-phospho-D-ribosyl)imidazole-4-carboxylate + ADP + H+ + Phosphate in the cytosol. NCAIR synthetase and NCAIR mutase, encoded by k79_93_10 and k79_93_11.
- L-Aspartate + Carbamoyl phosphate => N-Carbamoyl-L-aspartate + H+ + Phosphate in the cytosol. Aspartate carbamoyltransferase, encoded by k79_48_25.
- ATP + Pyridoxamine => ADP + Pyridoxamine 5'-phosphate + H+ in the cytosol. ATP pyridoxal 5'-phosphotransferase, encoded by k79_107_23.
- Cytidine + DTTP <=> CMP + DTDP + H+ in the cytosol. DTTP cytidine 5'-phosphotransferase, encoded by k79_101_14.
- DTTP + NAD+ <=> DTDP + NADP+ + H+ in the cytosol. NAD kinase dTTP, encoded by k79_75_66.
- CMP + H2O + H+ => Ammonium + UMP in the cytosol. CMP deaminase (EC 3.5.4.12), encoded by k79_28_4 or k79_58_7.
- ATP + Ammonium + UTP => ADP + CTP + 2 H+ + Phosphate in the cytosol. CTP synthase  NH3 (EC 6.3.4.2), encoded by k79_62_1.
- ATP + Cytidine => ADP + CMP + H+ in the cytosol. Cytidine kinase (ATP), encoded by k79_101_14.
- Cytidine + GTP => CMP + GDP + H+ in the cytosol. Cytidine kinase (GTP), encoded by k79_101_14.
- Cytidine + DGTP <=> CMP + DGDP + H+ in the cytosol. Cytidylate kinase (dCMP,dGTP), encoded by k79_101_14.
- Cytidine + DATP => CMP + DADP + H+ in the cytosol. DATP cytidine 5'-phosphotransferase, encoded by k79_101_14.
- ATP + Deoxyadenosine => ADP + DAMP + H+ in the cytosol. Deoxyadenosine kinase, encoded by k79_28_1 or k79_28_2.
- DATP + Uridine => DADP + UMP + H+ in the cytosol. DATP uridine 5'-phosphotransferase, encoded by k79_101_14.
- Cytidine + DCTP => CMP + DCDP + H+ in the cytosol. DCTP cytidine 5'-phosphotransferase, encoded by k79_101_14.
- ATP + Deoxyguanosine => ADP + DGMP + H+ in the cytosol. ATP deoxyguanosine 5'-phosphotransferase, encoded by k79_28_1 or k79_28_2.
- DGTP + Uridine => DGDP + UMP + H+ in the cytosol. DGTP uridine 5'-phosphotransferase, encoded by k79_101_14.
- (S)-Dihydroorotate + NAD+ => H+ + NADH + Orotate in the cytosol. Dihydoorotic acid dehydrogenase NAD, encoded by k79_48_29 and k79_48_30.
- ATP + Deoxyribose => 2-Deoxy-D-ribose 5-phosphate + ADP + H+ in the cytosol. Deoxyribokinase, encoded by k79_99_15.
- DTTP + Uridine => DTDP + UMP + H+ in the cytosol. DTTP uridine 5'-phosphotransferase, encoded by k79_101_14.
- Cytidine + DUTP => CMP + DUDP + H+ in the cytosol. DUTP cytidine 5'-phosphotransferase, encoded by k79_101_14.
- DUTP + Uridine => DUDP + UMP + H+ in the cytosol. DUTP uridine 5'-phosphotransferase, encoded by k79_101_14.
- ATP + L-Glutamate + TRNA (Glu) => AMP + L-Glutamyl-tRNA(Glu) + Diphosphate in the cytosol. Glutamyl-tRNA synthetase, encoded by k79_102_10.
- 5-Methylcytosine + H2O + H+ => Ammonium + Thymine in the cytosol. 5-Methylcytosine aminohydrolase (EC 3.5.4.1), encoded by k79_28_4.
- DITP(4-) + H2O => DIMP C10H12N4O7P + Diphosphate + H+ in the cytosol. Nucleoside triphosphate pyrophosphorylase (ditp), encoded by k79_65_14.
- H2O + XTP => Diphosphate + Xanthosine 5'-phosphate + H+ in the cytosol. Nucleoside triphosphate pyrophosphorylase (xtp), encoded by k79_65_14.
- DGTP + H2O => DGMP + Diphosphate + H+ in the cytosol. Nucleoside triphosphate pyrophosphorylase (dgtp), encoded by k79_65_14.
- GTP + H2O => GMP + Diphosphate + H+ in the cytosol. Nucleoside triphosphate pyrophosphorylase (gtp), encoded by k79_65_14.
- H2O + UTP => Diphosphate + UMP + H+ in the cytosol. Nucleoside triphosphate pyrophosphorylase (utp), encoded by k79_65_14.
- H2O + ITP => IMP + Diphosphate + H+ in the cytosol. Nucleoside triphosphate pyrophosphorylase (itp), encoded by k79_65_14.
- Adenosine + Phosphate <=> Adenine + Alpha-D-Ribose 1-phosphate in the cytosol. Purine-nucleoside phosphorylase (Adenosine), encoded by k79_80_61.
- Deoxyadenosine + Phosphate <=> 2-Deoxy-D-ribose 1-phosphate + Adenine in the cytosol. Purine-nucleoside phosphorylase (Deoxyadenosine), encoded by k79_80_61.
- Deoxyuridine + Phosphate <=> 2-Deoxy-D-ribose 1-phosphate + Uracil in the cytosol. Deoxyuridine phosphorylase, encoded by k79_80_48 or k79_80_61.
- Deoxyguanosine + Phosphate <=> 2-Deoxy-D-ribose 1-phosphate + Guanine in the cytosol. Purine-nucleoside phosphorylase (Deoxyguanosine), encoded by k79_80_61.
- Deoxyinosine + Phosphate <=> 2-Deoxy-D-ribose 1-phosphate + Hypoxanthine in the cytosol. Purine-nucleoside phosphorylase (Deoxyinosine), encoded by k79_80_61.
- Inosine + Phosphate <=> Hypoxanthine + Alpha-D-Ribose 1-phosphate in the cytosol. Purine-nucleoside phosphorylase (Inosine), encoded by k79_80_61.
- Phosphate + Xanthosine <=> Alpha-D-Ribose 1-phosphate + Xanthine in the cytosol. Purine-nucleoside phosphorylase (Xanthosine), encoded by k79_80_61.
- Cytidine + Phosphate <=> Cytosine + Alpha-D-Ribose 1-phosphate in the cytosol. Pyrimidine-nucleoside phosphorylase (cytosine), encoded by k79_80_48.
- Guanosine + Phosphate => Guanine + Alpha-D-Ribose 1-phosphate in the cytosol. Purine-nucleoside phosphorylase (Guanosine), encoded by k79_80_61.
- Phosphate + Uridine => Alpha-D-Ribose 1-phosphate + Uracil in the cytosol. Pyrimidine-nucleoside phosphorylase (uracil), encoded by k79_80_48.
- ATP + Thymidine => ADP + DTMP + H+ in the cytosol. Thymidine kinase (ATP:thymidine), encoded by k79_48_64.
- Cytidine + UTP => CMP + UDP + H+ in the cytosol. UTP cytidine 5'-phosphotransferase, encoded by k79_101_14.
- DCTP + Uridine => DCDP + UMP + H+ in the cytosol. DCTP uridine 5'-phosphotransferase, encoded by k79_101_14.
- Uridine + UTP => UDP + UMP + H+ in the cytosol. UTP uridine 5'-phosphotransferase, encoded by k79_101_14.
- ATP + Uridine => ADP + UMP + H+ in the cytosol. Uridine kinase (ATP:Uridine), encoded by k79_101_14.
- GTP + Uridine => GDP + UMP + H+ in the cytosol. Uridine kinase (GTP:Uridine), encoded by k79_101_14.
- ITP + Uridine => IDP + UMP + H+ in the cytosol. Uridine kinase (ITP:Uridine), encoded by k79_101_14.
- Cytidine + ITP => CMP + IDP + H+ in the cytosol. ITP cytidine 5'-phosphotransferase, encoded by k79_80_30.
- ATP + Deoxyuridine => ADP + DUMP + H+ in the cytosol. Deoxyuridine kinase (ATP:Deoxyuridine), encoded by k79_48_64.
- DUMP + H2O => Deoxyuridine + Phosphate in the cytosol. 5'-nucleotidase (dUMP), encoded by k79_48_64 or k79_4_11.